Cysteine Metabolism in Limosilactobacillus reuteri
Subsystem of Lreu_LR17 (Lactobacillus_reuteri_MM41A_GEM), a genome-scale metabolic model of Limosilactobacillus reuteri. It holds 4 reactions and 8 genes.
The model file names no subsystems; reactions are grouped by the subsystem or pathway that their identifiers have in BiGG, VMH, KEGG or MetaCyc, so a group may be only a fragment of its pathway.

- 3-Sulfino-L-alanine + 2 H+ → L-Alanine + Sulfur dioxide in the cytosol. L-cysteine sulfinic acid desulfurase (EC 4.1.1.12, 4.4.1.1), encoded by b2810_missing or DKZ25_03335. KEGG R00863; MetaNetX MNXR97008.
- 5 H+ + 3 NADPH + Sulfite → 3 H2O + Hydrogen sulfide + 3 NADP+ in the cytosol. sulfite reductase (Flavodoxin) (EC 1.8.1.2), encoded by DKZ25_08040. Rhea 13801, 13802; KEGG R00858; MetaNetX MNXR104650.
- O-Acetyl-L-serine + Hydrogen sulfide → Acetate + L-Cysteine + H+ in the cytosol. Cysteine synthase (EC 2.5.1.47, 2.5.1.65), encoded by ((DKZ25_02455 or LLMG_RS08910_missing) or (b2421_missing or DKZ25_02455)) or DKZ25_06295. Rhea 14829, 14830; KEGG R00897; MetaNetX MNXR97007.
- L-Cysteine + H2O → Hydrogen sulfide + Ammonium + Pyruvate in the cytosol. Cysteine Desulfhydrase (EC 4.4.1.1, 4.4.1.28, 4.4.1.8), encoded by DKZ25_04625. Rhea 24931, 24932; KEGG R00782; MetaNetX MNXR96994.

Genes: DKZ25_04625, DKZ25_02455, LLMG_RS08910_missing, b2421_missing, DKZ25_06295, b2810_missing, DKZ25_03335, DKZ25_08040